Butanoate metabolism in an organism or community that the file does not name
Subsystem of Model Exported from COBRA Toolbox (emilpaulitz/PCM), a genome-scale metabolic model of an organism or community that the file does not name. It holds 5 reactions.

- Glutamate + H+, proton + 0.447846 prot_standard -> 4-Aminobutanoate + CO2, carbon dioxide in the chloroplast. L-glutamate 1-carboxy-lyase (4-aminobutanoate-forming) (EC 4.1.1.15), no gene assigned. Evidence and GPR from Uniprot or BRENDA
- alpha-Ketoglutarate, 2-Oxoglutarate + H+, proton + 4-Aminobutanoate + 0.447846 prot_standard -> Glutamate + Succinate semialdehyde in the chloroplast. 4-aminobutanoate:2-oxoglutarate aminotransferase (EC 2.6.1.19), no gene assigned. Evidence and GPR from Uniprot or BRENDA
- Glutamate + Succinate semialdehyde + 0.447846 prot_standard -> alpha-Ketoglutarate, 2-Oxoglutarate + H+, proton + 4-Aminobutanoate in the chloroplast. 4-aminobutanoate:2-oxoglutarate aminotransferase (reversible) (EC 2.6.1.19), no gene assigned. Evidence and GPR from Uniprot or BRENDA
- H2O, water + Succinate semialdehyde + NAD+ + 0.447846 prot_standard -> NADH + Succinate + H+, proton in the chloroplast. succinate-semialdehyde:NAD+ oxidoreductase (EC 1.2.1.16, 1.2.1.24), no gene assigned. Evidence and GPR from Uniprot or BRENDA
- Succinate + Quinone + 0.447846 prot_standard -> 2 H+, proton + Hydroquinone + Fumarate in the chloroplast. succinate:quinone oxidoreductase (EC 1.3.5.1), no gene assigned. Imported from aragem model, gpr from Uniprot